AGORA2 Cutibacterium acnes HL050PA3: Arginine and proline metabolism
Organism: Cutibacterium acnes HL050PA3
27 reactions and 32 genes.

1. 1-Pyrroline-4-hydroxy-2-carboxylate aminohydrolase (decyclizing) (1P4H2CBXLAH), EC 3.5.4.22
   1-Pyrroline-4-hydroxy-2-carboxylate + Water + proton <-> 2,5-Dioxopentanoate + Ammonium  (cytosol)
   Genes: HMPREF9600_RS00570 or WP_002518206.1
   MetaNetX MNXR93752

2. 5-deoxyadenosine nuclosidase (5DOAN)
   5-Deoxyadenosine + Water -> 5-deoxyribose + Adenine  (cytosol)

3. acetylglutamate kinase (ACGK), EC 2.7.2.8
   N-acetyl-L-glutamate(2-) + ATP -> N-acetyl-L-gamma-glutamyl phosphate(3-) + ADP  (cytosol)
   Genes: 765102.3.2119_19.peg
   MetaNetX MNXR382

4. acetylornithine transaminase (ACOTA), EC 2.6.1.11
   N(2)-acetyl-L-ornithine + 2-Oxoglutarate <-> 2-acetamido-5-oxopentanoate + L-glutamate  (cytosol)
   Genes: 765102.3.2120_7.peg
   MetaNetX MNXR30610

5. glutamate 5-kinase (GLU5K), EC 2.7.2.11
   ATP + L-glutamate -> ADP + L-Glutamate 5-phosphate  (cytosol)
   Genes: 765102.3.1579.peg
   MetaNetX MNXR32778

6. Glutamate-5-semialdehyde dehydrogenase, reversible (G5SDr), EC 1.2.1.41
   L-Glutamate 5-phosphate + proton + Nicotinamide adenine dinucleotide phosphate - reduced <-> L-Glutamate 5-semialdehyde + Nicotinamide adenine dinucleotide phosphate + hydrogenphosphate  (cytosol)
   Genes: 765102.3.1580.peg
   MetaNetX MNXR2454

7. L-Ornithine:2-oxo-acid aminotransferase (ORNOAAT)
   2-Oxocarboxylate + Ornithine <-> L-Glutamate 5-semialdehyde + proton + L-2-Amino acid  (cytosol)
   Genes: WP_002518122.1

8. L-ornithine:2-oxoglutarate aminotransferase (ORNAT)
   2-Oxoglutarate + Ornithine <-> 3,4-Dihydro-2H-Pyrrole-2-carboxylate + L-glutamate + Water + proton  (cytosol)
   Genes: WP_002518122.1

9. Adenosylmethionine Decarboxylase (ADMDC), EC 4.1.1.50
   S-Adenosyl-L-methionine + proton -> S-Adenosylmethioninamine + Carbon dioxide  (cytosol)
   Rhea 15984; KEGG R00178; MetaNetX MNXR95455

10. allophanate hydrolase (ALPHNH), EC 3.5.1.54
   Allophanate + Water + 3 proton -> 2 Carbon dioxide + 2 Ammonium  (cytosol)
   Genes: (WP_002513006.1 or WP_002524674.1) or (HMPREF9600_RS09350 and HMPREF9600_RS09355)
   MetaNetX MNXR81667

11. L-Arginine:glycine amidinotransferase (ARGAMDTR)
   4-Aminobutanoate + L-arginine <-> 4-Guanidinobutanoate + Ornithine  (cytosol)
   Genes: WP_002520051.1 or HMPREF9600_RS08600

12. ornithine cyclodeaminase (ORNCD), EC 4.3.1.12
   Ornithine -> Ammonium + L-proline  (cytosol)
   Genes: 765102.3.2050.peg
   MetaNetX MNXR83536

13. L-ProlineNADP+ 5-oxidoreductase (P5CRyr), EC 1.5.1.2
   Nicotinamide adenine dinucleotide phosphate + L-proline <-> 1-Pyrroline-5-carboxylate + 2 proton + Nicotinamide adenine dinucleotide phosphate - reduced  (cytosol)
   Genes: HMPREF9600_RS09205 or WP_002544766.1
   MetaNetX MNXR7299

14. L-ProlineNAD+ 5-Oxidoreductase (PRO1x), EC 1.5.1.2, 1.5.99.8
   Nicotinamide adenine dinucleotide + L-proline -> 1-Pyrroline-5-carboxylate + 2 proton + Nicotinamide adenine dinucleotide - reduced  (cytosol)
   Genes: HMPREF9600_RS09205 or WP_002544766.1
   Rhea 14108; KEGG R01248; MetaNetX MNXR102303

15. Proline Dehydrogenase (PROD2), EC 1.5.-.-, 1.5.99.8
   Flavin adenine dinucleotide oxidized + L-proline -> 1-Pyrroline-5-carboxylate + Flavin adenine dinucleotide reduced + proton  (cytosol)
   Genes: HMPREF9600_RS04710 or HMPREF9600_RS09220
   KEGG R10507; MetaNetX MNXR103187

16. ornithine transaminase (ORNTA), EC 2.6.1.13
   2-Oxoglutarate + Ornithine -> L-Glutamate 5-semialdehyde + L-glutamate  (cytosol)
   Genes: WP_002518122.1
   MetaNetX MNXR32050

17. Arginine deiminase (ARGDA), EC 3.5.3.6
   L-arginine + Water -> L-citrulline + Ammonium  (cytosol)
   Genes: (HMPREF9600_RS04880 or WP_002515158.1) or (HMPREF9600_RS04880 or WP_002515158.1)
   MetaNetX MNXR81722

18. Carbamate kinase (CBMKr), EC 2.7.2.2
   ATP + Carbon dioxide + Ammonium <-> ADP + Carbamoyl phosphate + 2 proton  (cytosol)
   Genes: WP_002515151.1 or HMPREF9600_RS04870
   MetaNetX MNXR81878

19. N-acetylornithine carbamoyltransferase (ACOCT), EC 2.1.3.9
   N(2)-acetyl-L-ornithine + Carbamoyl phosphate -> N-Acetyl-L-citrulline + hydrogenphosphate  (cytosol)
   Genes: WP_002517325.1 or HMPREF9600_RS10895
   MetaNetX MNXR8742

20. Creatinine iminohydrolase (CRTNIH)
   creatinine + Water + proton <-> N-Methylhydantoin + Ammonium  (cytosol)
   Genes: HMPREF9600_RS00580

21. L-Erythro-4-Hydroxyglutamate:2-Oxoglutarate Aminotransferase (EHGLAT), EC 2.6.1.1
   2-Oxoglutarate + erythro-4-hydroxy-L-glutamate(1-) -> 4-hydroxy-2-oxoglutarate(2-) + L-glutamate  (cytosol)
   Genes: HMPREF9600_RS03570 or HMPREF9600_RS12445
   MetaNetX MNXR33771

22. 2-dehydro-3-deoxy-phosphogluconate aldolase (DDPGA), EC 4.1.2.14
   4-hydroxy-2-oxoglutarate(2-) <-> glyoxylate + Pyruvate  (cytosol)
   Genes: (HMPREF9600_RS08960 and HMPREF9600_RS08960) or HMPREF9600_RS08960
   MetaNetX MNXR1487

23. gamma-glutamyl-gamma aminobutyric acid dehydrogenase (GGGABADr), EC 1.2.1.-
   gamma-glutamyl-gamma-butyraldehyde + Water + Nicotinamide adenine dinucleotide phosphate <-> gamma-glutamyl-gamma aminobutyric acid + 2 proton + Nicotinamide adenine dinucleotide phosphate - reduced  (cytosol)
   Genes: HMPREF9600_RS09210 or WP_002517116.1
   MetaNetX MNXR2598

24. Gamma-glutamyl-gamma aminobutyric acid dehydrogenase, NAD (GGGABARr), EC 1.2.1.-
   gamma-glutamyl-gamma-butyraldehyde + Water + Nicotinamide adenine dinucleotide <-> gamma-glutamyl-gamma aminobutyric acid + 2 proton + Nicotinamide adenine dinucleotide - reduced  (cytosol)
   Genes: HMPREF9600_RS09210 or WP_002517116.1
   MetaNetX MNXR85589

25. methylthioadenosine nucleosidase (MTAN), EC 3.2.2.16
   5-Methylthioadenosine + Water -> 5-Methylthio-D-ribose + Adenine  (cytosol)
   Genes: HMPREF9600_RS02485 and (HMPREF9600_RS02485 or WP_002518978.1)
   MetaNetX MNXR3638

26. Proline dehydrogenase (trans-4-Hydroxy-L-proline) (PROD3), EC 1.5.99.8
   trans-4-hydroxy-L-proline + Flavin adenine dinucleotide oxidized <-> L-1-Pyrroline-3-hydroxy-5-carboxylate + Flavin adenine dinucleotide reduced + proton  (cytosol)
   Genes: HMPREF9600_RS09220 or HMPREF9600_RS04710
   MetaNetX MNXR85051

27. Succinylarginine dihydrolase (SADH), EC 2.6.1.69
   2 Water + 2 proton + N2-Succinyl-L-arginine -> Carbon dioxide + 2 Ammonium + N2-Succinyl-L-ornithine  (cytosol)
   Genes: WP_002515158.1 or HMPREF9600_RS04880
   MetaNetX MNXR84149

Genes: HMPREF9600_RS00570, WP_002518206.1, 765102.3.2119_19.peg, WP_002517325.1, HMPREF9600_RS10895, 765102.3.2120_7.peg, WP_002513006.1, WP_002524674.1, HMPREF9600_RS09350, HMPREF9600_RS09355, WP_002520051.1, HMPREF9600_RS08600, HMPREF9600_RS04880, WP_002515158.1, WP_002515151.1, HMPREF9600_RS04870, HMPREF9600_RS00580, HMPREF9600_RS08960, HMPREF9600_RS03570, HMPREF9600_RS12445, 765102.3.1580.peg, HMPREF9600_RS09210, WP_002517116.1, 765102.3.1579.peg, HMPREF9600_RS02485, WP_002518978.1, WP_002518122.1, 765102.3.2050.peg, HMPREF9600_RS09205, WP_002544766.1, HMPREF9600_RS04710, HMPREF9600_RS09220